Pathway: Sulfoquinovose metabolism - Bacillus thuringiensis HD-771
KEGG pathway bti00566
Organism: Bacillus thuringiensis HD-771 (Prokaryotes > Bacteria > Bacilli > Bacillus)
Derived from the reference map by orthology, which does not show that the pathway is active here.

## Reactions
- (2S)-3-Sulfolactaldehyde => (S)-3-Sulfolactate. (2S)-3-Sulfolactaldehyde + NADP+ + H2O <=> (S)-3-Sulfolactate + NADPH + H+ (R11678, EC 1.2.1.97). Catalysed by 3-sulfolactaldehyde dehydrogenase: BTG_08670.
- Links (2S)-3-Sulfolactaldehyde and (S)-3-Sulfolactate. (2S)-3-Sulfolactaldehyde + NAD+ + H2O <=> (S)-3-Sulfolactate + NADH + H+ (R11677, EC 1.2.1.97). Catalysed by 3-sulfolactaldehyde dehydrogenase: BTG_08670.
- (2R)-3-Sulfolactate <=> 3-Sulfopyruvate. (2R)-3-Sulfolactate + NAD+ <=> 3-Sulfopyruvate + NADH + H+ (R07136, EC 1.1.1.37). Catalysed by malate dehydrogenase: BTG_25900.
